Cardiolipin Biosynthesis CL(14:1(11Z)/15:1(9Z)/18:1(9Z)/25:1(9Z)) (PW009960)

Organism: Saccharomyces cerevisiae S288C
Source: YMDB

Proteins:
Probable 1-acyl-sn-glycerol-3-phosphate acyltransferase (SLC1, YDL052C, P33333); Glycerol-3-phosphate O-acyltransferase 1 (GPT1, YBL011W, P32784); Glycerol-3-phosphate O-acyltransferase 2 (GPT2, YKR067W, P36148); Lysophospholipid acyltransferase (ALE1, YOR175C, Q08548); CDP-diacylglycerol--glycerol-3-phosphate 3-phosphatidyltransferase (PGS1, YCL004W, P25578); Phosphatidate cytidylyltransferase (CDS1, YBR029C, P38221); Cardiolipin synthase (CRD1, YDL142C, Q07560); Lipase 5 (TGL5, YOR081C, Q12043); Lipase 4 (TGL4, YKR089C, P36165); Phosphatidylglycerophosphatase GEP4, mitochondrial (GEP4, YHR100C, P38812); Taz1p (N1NWI7); Cld1p (N1P9W4); Mitochondrial distribution and morphology protein 35 (MDM35, YKL053C-A, O60200); Mitochondrial distribution and morphology protein 10 (MDM10, YAL010C, P18409); Maintenance of mitochondrial morphology protein 1 (MMM1, YLL006W, P41800); Mitochondrial distribution and morphology protein 34 (MDM34, YGL219C, P53083); Phosphatidate cytidylyltransferase, mitochondrial (TAM41, YGR046W, P53230); Protein UPS1, mitochondrial (UPS1, YLR193C, Q05776); Lysophosphatidic acid:oleoyl-CoA acyltransferase 1 (LOA1, YPR139C, Q06508); Mitochondrial distribution and morphology protein 12 (MDM12, YOL009C, Q92328)

Metabolites:
Coenzyme A; Glycerol 3-phosphate; Pyrophosphate; LPA(16:0/0:0); Cytidine triphosphate; Palmityl-CoA; Dihydroxyacetone phosphate; Cytidine monophosphate; NADPH; NADP; hexadec-2-enoyl-CoA; palmitoyl-CoA; hydron; water; phosphate; PA(16:0/16:1(9Z)); CL(14:1(11Z)/15:1(9Z)/18:1(9Z)/25:1(9Z)); 1-MLCL(0:0/16:0/16:0/16:0); 2-MLCL(16:0/16:0/16:0/0:0); CDP-DG(14:1(11Z)/15:1(9Z)); CDP-DG(18:1(9Z)/25:1(9Z)); PA(14:1(11Z)/15:1(9Z)); PGP(16:0/16:0); PG(16:0/16:0); Glycerone phosphate

Reactions of these enzymes among the pathway's metabolites:
1. PA(14:1(11Z)/15:1(9Z)) + Hydrogen Ion + Cytidine triphosphate => Pyrophosphate + CDP-DG(14:1(11Z)/15:1(9Z)); enzyme: Phosphatidate cytidylyltransferase (CDS1), Phosphatidate cytidylyltransferase, mitochondrial (TAM41)
2. CDP-DG(14:1(11Z)/15:1(9Z)) + Glycerol 3-phosphate => PGP(16:0/16:0) + Hydrogen Ion + Cytidine monophosphate; enzyme: CDP-diacylglycerol--glycerol-3-phosphate 3-phosphatidyltransferase (PGS1)
3. PGP(16:0/16:0) + water => phosphate + PG(16:0/16:0); enzyme: Phosphatidylglycerophosphatase GEP4, mitochondrial (GEP4)
4. PG(16:0/16:0) + CDP-DG(18:1(9Z)/25:1(9Z)) => Cytidine monophosphate + Hydrogen Ion + CL(14:1(11Z)/15:1(9Z)/18:1(9Z)/25:1(9Z)); enzyme: Cardiolipin synthase (CRD1)
5. CL(14:1(11Z)/15:1(9Z)/18:1(9Z)/25:1(9Z)) => 1-MLCL(0:0/16:0/16:0/16:0); enzyme: Cld1p (N1P9W4)
6. 2-MLCL(16:0/16:0/16:0/0:0) => CL(14:1(11Z)/15:1(9Z)/18:1(9Z)/25:1(9Z)); enzyme: Taz1p (N1NWI7)